Glutathione metabolism - Pantoea sp. SO10
KEGG pathway pans00480
Organism: Pantoea sp. SO10 (Prokaryotes > Bacteria > Enterobacteria > Pantoea)
Genes are placed on KEGG's reference pathway by orthology. The organism may not use every step.
Class: Metabolism > Metabolism of other amino acids

Glutathione biosynthesis, glutamate => glutathione (module M00118, complete in this genome):
(1) L-Glutamate => gamma-L-Glutamyl-L-cysteine. ATP + L-Glutamate + L-Cysteine <=> ADP + Orthophosphate + gamma-L-Glutamyl-L-cysteine (R00894, EC 6.3.2.2). Catalysed by glutamate---cysteine ligase: FCN45_14785.
(2) gamma-L-Glutamyl-L-cysteine => Glutathione. ATP + gamma-L-Glutamyl-L-cysteine + Glycine <=> ADP + Orthophosphate + Glutathione (R00497, EC 6.3.2.3). Catalysed by glutathione synthase: gshB (FCN45_15660).

Further reactions:
  5-Oxoproline => L-Glutamate. ATP + 5-Oxoproline + 2 H2O <=> ADP + Orthophosphate + L-Glutamate (R00251, EC 3.5.2.9). Catalysed by 5-oxoprolinase (ATP-hydrolysing) subunit A: FCN45_02100, pxpA (FCN45_05805); 5-oxoprolinase (ATP-hydrolysing) subunit B: pxpB (FCN45_05795); 5-oxoprolinase (ATP-hydrolysing) subunit C: FCN45_02105, FCN45_05800.
  NADPH + Glutathione disulfide => NADP+ + Glutathione. 2 Glutathione + NADP+ <=> Glutathione disulfide + NADPH + H+ (R00115, EC 1.8.1.7). Catalysed by glutathione reductase (NADPH): gorA (FCN45_18290).
  Glutathione => Glutathione disulfide. Hydrogen peroxide + 2 Glutathione <=> Glutathione disulfide + 2 H2O (R00274, EC 1.11.1.9). Catalysed by glutathione peroxidase: FCN45_08605, FCN45_22170.
  Glutathione => Cys-Gly + L-Glutamate. Glutathione + H2O <=> Cys-Gly + L-Glutamate (R00494, EC 3.4.19.13). Catalysed by gamma-glutamyltranspeptidase / glutathione hydrolase: FCN45_00450, FCN45_01460.
  Cys-Gly => Glycine + L-Cysteine. Cys-Gly + H2O <=> L-Cysteine + Glycine (R00899, EC 3.4.11.1, 3.4.11.2, 3.4.11.23, 3.4.13.-). Catalysed by leucyl aminopeptidase: pepA (FCN45_02690); aminopeptidase N: pepN (FCN45_06950); dipeptidase D: pepD (FCN45_04230); PepB aminopeptidase: pepB (FCN45_14275).
  Glutathione + L-Amino acid => (5-L-Glutamyl)-L-amino acid + Cys-Gly. Glutathione + L-Amino acid <=> Cys-Gly + (5-L-Glutamyl)-L-amino acid (R01262, EC 2.3.2.2). Catalysed by gamma-glutamyltranspeptidase / glutathione hydrolase: FCN45_00450, FCN45_01460.
  RX + Glutathione => R-S-Glutathione. RX + Glutathione <=> Halide + R-S-Glutathione (R03522, EC 2.5.1.18). Catalysed by glutathione S-transferase: FCN45_01695, gstA (FCN45_08865), FCN45_13290, FCN45_15945, FCN45_18585, FCN45_21590.
  R-S-Glutathione => R-S-Cysteinylglycine + L-Glutamate. R-S-Glutathione + H2O <=> R-S-Cysteinylglycine + L-Glutamate (R03916, EC 2.3.2.2). Catalysed by gamma-glutamyltranspeptidase / glutathione hydrolase: FCN45_00450, FCN45_01460.
  R-S-Cysteinylglycine => S-Substituted L-cysteine + Glycine. R-S-Cysteinylglycine + H2O <=> S-Substituted L-cysteine + Glycine (R04951, EC 3.4.11.1, 3.4.11.2, 3.4.11.23, 3.4.13.-). Catalysed by leucyl aminopeptidase: pepA; aminopeptidase N: pepN; dipeptidase D: pepD; PepB aminopeptidase: pepB.
  Glutathione <=> Cys-Gly + 5-Oxoproline (R11861, EC 4.3.2.7). Catalysed by glutathione-specific gamma-glutamylcyclotransferase: FCN45_11270.
  NADP+ => NADPH. Isocitrate + NADP+ <=> 2-Oxoglutarate + CO2 + NADPH + H+ (R00267, EC 1.1.1.42). Catalysed by isocitrate dehydrogenase: FCN45_07820.
  NADP+ => NADPH. 6-Phospho-D-gluconate + NADP+ <=> D-Ribulose 5-phosphate + CO2 + NADPH + H+ (R01528, EC 1.1.1.44). Catalysed by 6-phosphogluconate dehydrogenase: gndA (FCN45_12425).
  NADP+ => NADPH. beta-D-Glucose 6-phosphate + NADP+ <=> D-Glucono-1,5-lactone 6-phosphate + NADPH + H+ (R02736, EC 1.1.1.363, 1.1.1.49). Catalysed by glucose-6-phosphate 1-dehydrogenase: zwf (FCN45_10990).
  L-Ornithine => Putrescine. L-Ornithine <=> Putrescine + CO2 (R00670, EC 4.1.1.17). Catalysed by ornithine decarboxylase: FCN45_15735.

Modules complete in this genome:
  Glutathione biosynthesis, glutamate => glutathione (M00118)
